# Chloroalkane and chloroalkene degradation - Enterobacter sp. T2
KEGG pathway enz00625
Organism: Enterobacter sp. T2 (Prokaryotes > Bacteria > Enterobacteria > Enterobacter)
Genes are placed on KEGG's reference pathway by orthology. The organism may not use every step.
Only part of this genome's gene assignments is listed here.
Class: Metabolism > Xenobiotics biodegradation and metabolism

Reactions:
  Formaldehyde => Formate. Formaldehyde + NAD+ + H2O <=> Formate + NADH + H+ (R00604, EC 1.2.1.46). Catalysed by glutathione-independent formaldehyde dehydrogenase: G0034_19335.
  Chloroacetaldehyde => Chloroacetic acid. Chloroacetaldehyde + NAD+ + H2O <=> Chloroacetic acid + NADH + H+ (R05286, EC 1.2.1.3). Catalysed by aldehyde dehydrogenase (NAD+): G0034_02805.
  trans-3-Chloro-2-propene-1-ol => trans-3-Chloroallyl aldehyde. trans-3-Chloro-2-propene-1-ol + NAD+ <=> trans-3-Chloroallyl aldehyde + NADH + H+ (R05233, EC 1.1.1.1). Catalysed by S-(hydroxymethyl)glutathione dehydrogenase / alcohol dehydrogenase: G0034_10900, G0034_12015, G0034_19300; acetaldehyde dehydrogenase / alcohol dehydrogenase: adhE (G0034_12755); alcohol dehydrogenase, propanol-preferring: adhP (G0034_11560); alcohol dehydrogenase: G0034_11975.
  trans-3-Chloroallyl aldehyde => trans-3-Chloroacrylic acid. trans-3-Chloroallyl aldehyde + H2O <=> trans-3-Chloroacrylic acid + 2 H+ (R05237, EC 1.2.1.3). Catalysed by aldehyde dehydrogenase (NAD+): G0034_02805.
  cis-3-Chloro-2-propene-1-ol => cis-3-Chloroallyl aldehyde. cis-3-Chloro-2-propene-1-ol + NAD+ <=> cis-3-Chloroallyl aldehyde + NADH + H+ (R05234, EC 1.1.1.1). Catalysed by S-(hydroxymethyl)glutathione dehydrogenase / alcohol dehydrogenase: G0034_10900, G0034_12015, G0034_19300; acetaldehyde dehydrogenase / alcohol dehydrogenase: adhE; alcohol dehydrogenase, propanol-preferring: adhP; alcohol dehydrogenase: G0034_11975.
  cis-3-Chloroallyl aldehyde => cis-3-Chloroacrylic acid. cis-3-Chloroallyl aldehyde + H2O <=> cis-3-Chloroacrylic acid + 2 H+ (R05238, EC 1.2.1.3). Catalysed by aldehyde dehydrogenase (NAD+): G0034_02805.
